One subsystem of AGORA 1.03 Lactobacillus ruminis ATCC 25644, a genome-scale metabolic model of Lactobacillus ruminis ATCC 25644: 4 reactions and 4 genes.

- Adenine + 5-Phospho-alpha-D-ribose 1-diphosphate → AMP + Diphosphate in the cytosol. Adenine Phosphoribosyltransferase (EC 2.4.2.7, 2.4.2.8), encoded by 525362.3.peg.1130.
- Guanine + 5-Phospho-alpha-D-ribose 1-diphosphate → GMP + Diphosphate in the cytosol. Guanine Phosphoribosyltransferase (EC 2.4.2.22, 2.4.2.7, 2.4.2.8), encoded by 525362.3.peg.2011.
- Hypoxanthine + 5-Phospho-alpha-D-ribose 1-diphosphate → IMP + Diphosphate in the cytosol. Hypoxanthine Phosphoribosyltransferase (Hypoxanthine) (EC 2.4.2.8), encoded by 525362.3.peg.2011.
- 5-Phospho-alpha-D-ribose 1-diphosphate + uracil → Diphosphate + UMP in the cytosol. uracil phosphoribosyltransferase (EC 2.4.2.9), encoded by (525362.3.peg.1359 and 525362.3.peg.942) or 525362.3.peg.942.

Genes: 525362.3.peg.1130, 525362.3.peg.2011, 525362.3.peg.1359, 525362.3.peg.942

Subsystem: Nucleotide salvage pathway